Exchange and demand reactions in an organism or community that the file does not name
Subsystem of c4_model (lisa-schoenherr/Analysis_C7_maize_syncom), a genome-scale metabolic model of an organism or community that the file does not name. It holds 86 reactions.

Boundary reactions, extracellular space, closed by default: Ca; H2O1; C1O2; HO4P; Mg; N1O3; O4S1; H4N1; H4N1.
Boundary reactions, extracellular space, both ways: Ca; [M]_Photon; [B]_Photon; H2O1; C1O2; O2; O2; Mg; N1O3; K; K.
Boundary reactions, boundary, enters the system: C6H5O7; C6H5O7; C6H10O5; C6H10O5; C4H2O4; C4H2O4; C4H4O5; C4H4O5; C6H10O5; C6H10O5; Mg; Mg; Ca; Ca; C12H22O11; C12H22O11; C5H8O4; C5H8O4; C3H7N1O3; C3H7N1O3; K; K; C5H10N2O3; C5H10N2O3; C4H4O4; C4H4O4.
Boundary reactions, extracellular space, leaves the system: H1; H1; C12H22O11; C12H22O11; C6H12O6; C6H12O6.
Boundary reactions, extracellular space, enters the system: HO4P; O4S1.
Boundary reactions, cytosol, closed by default: H1; H1.
Boundary reactions, cytosol, leaves the system: C6H15N4O2; C6H15N4O2; C6H9N3O2; C6H9N3O2; C6H15N2O2; C6H15N2O2; C4H9N1O3; C4H9N1O3; C4H8N2O3; C4H8N2O3; C3H7N1O2S1; C3H7N1O2S1; C2H5N1O2; C2H5N1O2; C5H9N1O2; C5H9N1O2; C5H11N1O2; C5H11N1O2; C6H13N1O2; C6H13N1O2; C6H13N1O2; C6H13N1O2; C5H11N1O2S1; C5H11N1O2S1; C9H11N1O2; C9H11N1O2; C9H11N1O3; C9H11N1O3; C11H12N2O2; C11H12N2O2.